Model Exported from COBRA Toolbox (emilpaulitz/PCM), a genome-scale metabolic model of an organism or community that the file does not name: subsystems with one or two reactions (part 1 of 2)

- H2O, water + 2 Adenosine 5-triphosphate + Glutamine + Bicarbonate -> 2 Adenosine 5-diphosphate + Orthophosphate + Glutamate + 2 H+, proton + Carbamoyl phosphate in the chloroplast. CBP synthase (EC 6.3.5.5), encoded by ATAre_6_1G36500 and ATAre_6_3G27200.
- H2O, water + 2 Adenosine 5-triphosphate + Glutamine + Bicarbonate -> 2 Adenosine 5-diphosphate + Orthophosphate + Glutamate + 2 H+, proton + Carbamoyl phosphate in the chloroplast. CBP synthase (EC 6.3.5.5), encoded by ATAre_6_1G36500 and ATAre_6_3G36580.
Subsystem: UMP synthesis

- H+, proton [chloroplast] + Cytidine triphosphate [chloroplast] + [GP1001] PA(18:1(9Z)/16:0), prokaryotic [chloroplastMembrane] -> Diphosphate, Pyrophosphate [chloroplast] + [GP1301] CDP-DG(18:1(9Z)/16:0), prokaryotic [chloroplastMembrane]. CDP-diacylglycerol synthase (EC 2.7.7.41), encoded by ATAre_6_2G43880.
- H+, proton [chloroplast] + Cytidine triphosphate [chloroplast] + [GP1001] PA(18:1(9Z)/16:0), prokaryotic [chloroplastMembrane] -> Diphosphate, Pyrophosphate [chloroplast] + [GP1301] CDP-DG(18:1(9Z)/16:0), prokaryotic [chloroplastMembrane]. CDP-diacylglycerol synthase (EC 2.7.7.41), encoded by ATAre_6_3G55380.
Subsystem: CDP-diacylglycerol synthesis, chloroplast

- [PR0101] Isopentenyl_diphosphate + Dimethylallyl_diphosphate -> Diphosphate, Pyrophosphate + Geranyl_diphosphate in the chloroplast. dimethylallyltranstransferase_d0 (EC 2.5.1.1), no gene assigned.
Subsystem: MetaCyc:geranyl diphosphate biosynthesis

- Adenosine 5-triphosphate + Formate + 5,6,7,8-Tetrahydrofolate -> Adenosine 5-diphosphate + Orthophosphate + 10-Formyltetrahydrofolate in the chloroplast. For-THF ligase (EC 6.3.4.3), no gene assigned.
Subsystem: THF recycling

- sn-Glycerol 3-phosphate [chloroplast] + [FA0706] 16:0-acp [Hexadecanoyl-[acyl-carrier-protein]] [chloroplast] -> holo-[acyl-carrier-protein] [chloroplast] + [GP1005] LPA(16:0/0:0) [chloroplastMembrane]. glycerol 3-phosphate acyltransferase (EC 2.3.1.15), encoded by ATAre_6_1G38550.
- sn-Glycerol 3-phosphate [chloroplast] + [FA0706] 18:1(9Z)-acp [Oleoyl-(acyl-carrier-protein)] [chloroplast] -> holo-[acyl-carrier-protein] [chloroplast] + [GP1005] LPA(18:1(9Z)/0:0), prokaryotic [chloroplastMembrane]. glycerol 3-phosphate acyltransferase (EC 2.3.1.15), encoded by ATAre_6_1G38550.
Subsystem: lysophosphatidic acid synthesis, chloroplast

- Adenosine 5-triphosphate + Glutamate + Ammonia -> Adenosine 5-diphosphate + Orthophosphate + Glutamine + H+, proton in the chloroplast. Gln synthetase (EC 6.3.1.2), encoded by ATAre_6_5G35690.
Subsystem: MetaCyc:L-glutamine biosynthesis I

- Adenosine 5-triphosphate + Glutamate + Ammonia -> Adenosine 5-diphosphate + Orthophosphate + Glutamine + H+, proton in the chloroplast. Gln synthetase (EC 6.3.1.2), encoded by ATAre_6_5G35690.
- NADH + alpha-Ketoglutarate, 2-Oxoglutarate + Glutamine + H+, proton -> 2 Glutamate + NAD+ in the chloroplast. L-glutamate:NAD+ oxidoreductase (transaminating) (EC 1.4.1.14), encoded by ATAre_6_5G51700.
Subsystem: MetaCyc:ammonia assimilation cycle I

- Adenosine 5-triphosphate + Glutamate + Ammonia -> Adenosine 5-diphosphate + Orthophosphate + Glutamine + H+, proton in the chloroplast. Gln synthetase (EC 6.3.1.2), encoded by ATAre_6_5G35690.
Subsystem: glutamine synthesis

- H2O, water [chloroplast] + [GL0501] MGDG(18:2(9Z,12Z)_18:3(9Z,12Z,15Z)) [chloroplastMembrane] -> H+, proton [chloroplast] + [FA0101] FA 18:3(9Z,12Z,15Z) [chloroplastMembrane] + [GL0401] MGMG(0:0/18:2(9Z,12Z)) [chloroplast]. heat Inducible Lipase (EC 3.1.1.-), no gene assigned.
Subsystem: lipid remodeling, heat shock stress

- Adenosine 5-triphosphate + Homoserine -> Adenosine 5-diphosphate + H+, proton + O-Phosphohomoserine in the chloroplast. H-Ser kinase (EC 2.7.1.39), encoded by ATAre_6_2G17270.
- 5-Methyltetrahydropteroyltri-L-glutamate + Homocysteine -> L-Methionine + Tetrahydropteroyltri-L-glutamate in the chloroplast. 5-Methyltetrahydropteroyltri-L-glutamate:L-homocysteine S-methyltransferase (EC 2.1.1.14), encoded by ATAre_6_5G28430.
Subsystem: MetaCyc:L-methionine biosynthesis II

- [FA0706] 16:0-acp [Hexadecanoyl-[acyl-carrier-protein]] [chloroplast] + [GP1005] LPA(16:0/0:0) [chloroplastMembrane] -> holo-[acyl-carrier-protein] [chloroplast] + [GP1001] PA(16:0/16:0) [chloroplastMembrane]. 1-acyl-sn-glycerol-3-phosphate acyltransferase (EC 2.3.1.n4), encoded by ATAre_6_4G37580.
- [FA0706] 16:0-acp [Hexadecanoyl-[acyl-carrier-protein]] [chloroplast] + [GP1005] LPA(18:1(9Z)/0:0), prokaryotic [chloroplastMembrane] -> holo-[acyl-carrier-protein] [chloroplast] + [GP1001] PA(18:1(9Z)/16:0), prokaryotic [chloroplastMembrane]. 1-acyl-sn-glycerol-3-phosphate acyltransferase (EC 2.3.1.n4), encoded by ATAre_6_4G37580.
Subsystem: phosphatidic acid synthesis, chloroplast

- Adenosine 5-triphosphate + NAD+ -> NADP+ + Adenosine 5-diphosphate + H+, proton in the chloroplast. NAD kinase (EC 2.7.1.23), encoded by ATAre_6_1G29840.
Subsystem: MetaCyc:NADP biosynthesis

- Adenosine 5-triphosphate + NAD+ -> NADP+ + Adenosine 5-diphosphate + H+, proton in the chloroplast. NAD kinase (EC 2.7.1.23), encoded by ATAre_6_1G29840.
Subsystem: NADP synthesis

- 8 H+, proton + 6 Reduced ferredoxin + Nitrite -> 2 H2O, water + 6 Oxidized ferredoxin + Ammonia in the chloroplast. Fd-NO2 reductase (EC 1.7.7.1), encoded by ATAre_6_2G16030.
Subsystem: MetaCyc:nitrate reduction II (assimilatory)

- 8 H+, proton + 6 Reduced ferredoxin + Nitrite -> 2 H2O, water + 6 Oxidized ferredoxin + Ammonia in the chloroplast. Fd-NO2 reductase (EC 1.7.7.1), encoded by ATAre_6_2G16030.
Subsystem: nitrate assimilation

- sn-Glycerol 3-phosphate [chloroplast] + [GP1301] CDP-DG(18:1(9Z)/16:0), prokaryotic [chloroplastMembrane] -> H+, proton [chloroplast] + Cytidine 5-monophosphate [chloroplast] + [GP0501] PGP(18:1(9Z)/16:0), prokaryotic [chloroplastMembrane]. phosphatidylglycerol-phosphate synthase (EC 2.7.8.5), encoded by ATAre_6_2G37950.
Subsystem: phosphatidylglycerophosphate synthesis, chloroplast

- glycerone phosphate + iminoaspartate -> 2 H2O, water + Orthophosphate + H+, proton + quinolinate in the chloroplast. Quinolinate synthase (EC 2.5.1.72), encoded by ATAre_6_5G48630.
- 2 H+, proton + quinolinate + 5-Phosphoribosyl 1-pyrophosphate -> Diphosphate, Pyrophosphate + CO2, carbon dioxide + Nicotinic acid ribonucleotide in the chloroplast. quinolinic acid phosphoribosyltransferase (EC 2.4.2.19), no gene assigned.
Subsystem: NAD synthesis

- NADH + alpha-Ketoglutarate, 2-Oxoglutarate + Glutamine + H+, proton -> 2 Glutamate + NAD+ in the chloroplast. L-glutamate:NAD+ oxidoreductase (transaminating) (EC 1.4.1.14), encoded by ATAre_6_5G51700.
Subsystem: MetaCyc:L-glutamate biosynthesis IV

- NADPH + O2, oxygen + L-Arginine + H+, proton -> H2O, water + NADP+ + N(omega)-Hydroxyarginine in the chloroplast. L-arginine,NADPH:oxygen oxidoreductase (N-(omega)-hydroxyarginine-forming), encoded by ATAre_6_3G42790.
- NADPH + 2 O2, oxygen + H+, proton + 2 N(omega)-Hydroxyarginine -> 2 H2O, water + NADP+ + 2 L-Citrulline + 2 Nitric oxide in the chloroplast. N-(omega)-Hydroxyarginine,NADPH:oxygen oxidoreductase (nitric-oxide-forming), encoded by ATAre_6_3G42790.
Subsystem: MetaCyc:nitric oxide biosynthesis I (plants)

- NADPH + H+, proton + Glutathione disulfide -> NADP+ + 2 Glutathione in the chloroplast. glutathione:NADP+ oxidoreductase (EC 1.8.1.7), encoded by ATAre_6_3G49800.
- Hydrogen peroxide + 2 Glutathione -> 2 H2O, water + Glutathione disulfide in the chloroplast. glutathione:hydrogen-peroxide oxidoreductase, encoded by ATAre_6_4G38820. Imported from aragem model, gpr from Uniprot
Subsystem: MetaCyc:glutathione-peroxide redox reactions

- H2O, water + 2 H+, proton + Urea -> CO2, carbon dioxide + 2 Ammonia in the chloroplast. urea amidohydrolase, no gene assigned. Evidence and GPR from Uniprot or BRENDA
Subsystem: MetaCyc:urea degradation II

- H2O, water + Adenosylhomocysteine -> Adenosine + Homocysteine in the chloroplast. S-adenosyl-L-homocysteine hydrolase, no gene assigned. Evidence and GPR from Uniprot or BRENDA
Subsystem: MetaCyc:L-methionine degradation I (to L-homocysteine)

- H2O, water + Adenosylhomocysteine -> Adenosine + Homocysteine in the chloroplast. S-adenosyl-L-homocysteine hydrolase, no gene assigned. Evidence and GPR from Uniprot or BRENDA
- 5-Methyltetrahydropteroyltri-L-glutamate + Homocysteine -> L-Methionine + Tetrahydropteroyltri-L-glutamate in the chloroplast. 5-Methyltetrahydropteroyltri-L-glutamate:L-homocysteine S-methyltransferase (EC 2.1.1.14), encoded by ATAre_6_5G28430.
Subsystem: MetaCyc:S-adenosyl-L-methionine salvage II

- Serine -> Pyruvate + Ammonia in the chloroplast. L-serine ammonia-lyase (EC 4.3.1.19), encoded by ATAre_6_3G18780.
Subsystem: MetaCyc:glycine degradation

- H2O, water + Glutamate + NAD+ -> NADH + alpha-Ketoglutarate, 2-Oxoglutarate + H+, proton + Ammonia in the chloroplast. L-glutamate:NAD+ oxidoreductase (deaminating), encoded by ATAre_6_5G51700. Imported from aragem model, gpr from Uniprot
- NADH + alpha-Ketoglutarate, 2-Oxoglutarate + H+, proton + Ammonia -> H2O, water + Glutamate + NAD+ in the chloroplast. L-glutamate:NAD+ oxidoreductase (deaminating) (reversible), encoded by ATAre_6_5G51700. Imported from aragem model, gpr from Uniprot
Subsystem: MetaCyc:L-alanine degradation II (to D-lactate)

- H2O, water + Glutamate + NAD+ -> NADH + alpha-Ketoglutarate, 2-Oxoglutarate + H+, proton + Ammonia in the chloroplast. L-glutamate:NAD+ oxidoreductase (deaminating), encoded by ATAre_6_5G51700. Imported from aragem model, gpr from Uniprot
- NADH + alpha-Ketoglutarate, 2-Oxoglutarate + H+, proton + Ammonia -> H2O, water + Glutamate + NAD+ in the chloroplast. L-glutamate:NAD+ oxidoreductase (deaminating) (reversible), encoded by ATAre_6_5G51700. Imported from aragem model, gpr from Uniprot
Subsystem: MetaCyc:L-glutamate degradation I

- 2 H+, proton + 2 Superoxide -> O2, oxygen + Hydrogen peroxide in the chloroplast. superoxide:superoxide oxidoreductase (EC 1.15.1.1), encoded by ATAre_6_2G27260.
- O2, oxygen + Hydrogen peroxide -> 2 H+, proton + 2 Superoxide in the chloroplast. superoxide:superoxide oxidoreductase (reversible) (EC 1.15.1.1), encoded by ATAre_6_2G27260.
Subsystem: MetaCyc:superoxide radicals degradation

- H2O, water + UDP-Glucose + 2 NAD+ -> 2 NADH + UDP-glucuronate in the chloroplast. UDP-glucose:NAD+ 6-oxidoreductase, no gene assigned. Evidence and GPR from Uniprot or BRENDA
Subsystem: MetaCyc:UDP-alpha-D-glucuronate biosynthesis (from UDP-glucose)

- H2O, water + UDP-Glucose + 2 NAD+ -> 2 NADH + UDP-glucuronate in the chloroplast. UDP-glucose:NAD+ 6-oxidoreductase, no gene assigned. Evidence and GPR from Uniprot or BRENDA
- Adenosine 5-triphosphate + H+, proton + D-Glucuronate -> Adenosine 5-diphosphate + D-Glucuronate 1-phosphate in the chloroplast. ATP:D-glucuronate 1-phosphotransferase, no gene assigned. Evidence and GPR from Uniprot or BRENDA
Subsystem: Pentose and glucuronate interconversions

- UDP-Glucose + 2 H+, proton -> H2O, water + UDP-4-dehydro-6-deoxy-D-glucose in the chloroplast. UDP-glucose 4,6-hydro-lyase (UDP-4-dehydro-6-deoxy-D-glucose-forming), no gene assigned. Evidence and GPR from Uniprot or BRENDA
Subsystem: MetaCyc:UDP-beta-L-rhamnose biosynthesis

- Malate + NAD+ -> NADH + Oxaloacetate + H+, proton in the chloroplast. (S)-malate:NAD+ oxidoreductase (EC 1.1.1.37), encoded by ATAre_6_3G42870.
- NADH + Oxaloacetate + H+, proton -> Malate + NAD+ in the chloroplast. (S)-malate:NAD+ oxidoreductase (reversible) (EC 1.1.1.37), encoded by ATAre_6_3G42870.
Subsystem: MetaCyc:malate-oxaloacetate shuttle I

- H2O, water + H+, proton + (S)-Ureidoglycine -> (S)-Ureidoglycolate + Ammonia in the chloroplast. ureidoglycine aminohydrolase;, no gene assigned. Evidence and GPR from Uniprot or BRENDA
- H2O, water + 2 H+, proton + (S)-Ureidoglycolate -> Glyoxylate + CO2, carbon dioxide + 2 Ammonia in the chloroplast. (S)-ureidoglycolate amidohydrolase (decarboxylating), no gene assigned. Evidence and GPR from Uniprot or BRENDA
Subsystem: MetaCyc:allantoin degradation to glyoxylate II

- H2O, water + L-Asparagine -> Aspartate + Ammonia in the chloroplast. L-asparagine amidohydrolase, no gene assigned. Evidence and GPR from Uniprot or BRENDA
Subsystem: MetaCyc:L-asparagine degradation I

- Adenosine 5-triphosphate + Glutamate + Cysteine -> Adenosine 5-diphosphate + Orthophosphate + gamma-L-Glutamyl-L-cysteine in the chloroplast. L-glutamate:L-cysteine gamma-ligase (ADP-forming) (EC 6.3.2.2), encoded by ATAre_6_4G30090.
- Adenosine 5-triphosphate + Glycine + gamma-L-Glutamyl-L-cysteine -> Adenosine 5-diphosphate + Orthophosphate + Glutathione + 2 H+, proton in the chloroplast. gamma-L-glutamyl-L-cysteine:glycine ligase (ADP-forming), encoded by ATAre_6_5G33600. Imported from aragem model, gpr from Uniprot
Subsystem: MetaCyc:glutathione biosynthesis

- H2O, water + Adenosine 5-triphosphate + Aspartate + Glutamine -> Adenosine 5-monophosphate + Diphosphate, Pyrophosphate + Glutamate + H+, proton + L-Asparagine in the chloroplast. L-aspartate:L-glutamine amido-ligase (AMP-forming) (EC 6.3.5.4), no gene assigned.
Subsystem: MetaCyc:L-asparagine biosynthesis I

- Pyruvate + H+, proton + Serine -> L-Alanine + Hydroxypyruvate in the chloroplast. L-serine:pyruvate aminotransferase, no gene assigned. Evidence and GPR from Uniprot or BRENDA
- L-Alanine + Hydroxypyruvate -> Pyruvate + H+, proton + Serine in the chloroplast. L-serine:pyruvate aminotransferase (reversible), no gene assigned. Evidence and GPR from Uniprot or BRENDA
Subsystem: MetaCyc:L-serine biosynthesis II

- alpha-Ketoglutarate, 2-Oxoglutarate + L-Ornithine + H+, proton -> Glutamate + L-glutamic in the chloroplast. L-ornithine:2-oxo-acid aminotransferase, encoded by ATAre_6_3G58150. Evidence and GPR from Uniprot or BRENDA
- Glutamate + L-glutamic -> alpha-Ketoglutarate, 2-Oxoglutarate + L-Ornithine + H+, proton in the chloroplast. L-ornithine:2-oxo-acid aminotransferase (reversible), encoded by ATAre_6_3G58150. Evidence and GPR from Uniprot or BRENDA
Subsystem: MetaCyc:L-arginine degradation I (arginase pathway)

- alpha-Ketoglutarate, 2-Oxoglutarate + L-Ornithine + H+, proton -> Glutamate + L-glutamic in the chloroplast. L-ornithine:2-oxo-acid aminotransferase, encoded by ATAre_6_3G58150. Evidence and GPR from Uniprot or BRENDA
- Glutamate + L-glutamic -> alpha-Ketoglutarate, 2-Oxoglutarate + L-Ornithine + H+, proton in the chloroplast. L-ornithine:2-oxo-acid aminotransferase (reversible), encoded by ATAre_6_3G58150. Evidence and GPR from Uniprot or BRENDA
Subsystem: MetaCyc:L-ornithine biosynthesis II

- (S)-Lactate + NAD+ -> NADH + Pyruvate + 2 H+, proton in the chloroplast. (S)-lactate:NAD+ oxidoreductase, no gene assigned. Evidence and GPR from Uniprot or BRENDA
- NADH + Pyruvate + 2 H+, proton -> (S)-Lactate + NAD+ in the chloroplast. (S)-lactate:NAD+ oxidoreductase (reversible), no gene assigned. Evidence and GPR from Uniprot or BRENDA
Subsystem: MetaCyc:pyruvate fermentation to (S)-lactate

- H2O, water + Succinate semialdehyde + NAD+ -> NADH + Succinate + H+, proton in the chloroplast. succinate-semialdehyde:NAD+ oxidoreductase, no gene assigned. Evidence and GPR from Uniprot or BRENDA
Subsystem: MetaCyc:4-aminobutanoate degradation IV

- L-Threonine -> Glycine + Acetaldehyde in the chloroplast. L-threonine acetaldehyde-lyase (glycine-forming), no gene assigned. Evidence and GPR from Uniprot or BRENDA
- Glycine + Acetaldehyde -> L-Threonine in the chloroplast. L-threonine acetaldehyde-lyase (glycine-forming) (reversible), no gene assigned. Evidence and GPR from Uniprot or BRENDA
Subsystem: MetaCyc:glycine biosynthesis

- 2 H+, proton + D-Mannose 6-phosphate -> D-Fructose 6-phosphate in the chloroplast. D-mannose-6-phosphate aldose-ketose-isomerase, no gene assigned. Evidence and GPR from Uniprot or BRENDA
Subsystem: MetaCyc:D-mannose degradation I

- 2 H+, proton + D-Mannose 6-phosphate -> D-Fructose 6-phosphate in the chloroplast. D-mannose-6-phosphate aldose-ketose-isomerase, no gene assigned. Evidence and GPR from Uniprot or BRENDA
- NADPH + 3 H+, proton + D-Mannose 6-phosphate -> NADP+ + D-Mannitol 1-phosphate in the chloroplast. D-mannitol-1-phosphate:NADP+ 6-oxidoreductase, no gene assigned. Evidence and GPR from Uniprot or BRENDA
Subsystem: MetaCyc:mannitol biosynthesis

- 2 H+, proton + D-Mannose 6-phosphate -> D-Fructose 6-phosphate in the chloroplast. D-mannose-6-phosphate aldose-ketose-isomerase, no gene assigned. Evidence and GPR from Uniprot or BRENDA
Subsystem: MetaCyc:mannitol degradation II

- NADPH + O2, oxygen + H+, proton + Phenol -> H2O, water + NADP+ + Catechol in the chloroplast. phenol,NADPH:oxogen oxidoreductase (2-hydroxylating), no gene assigned. Evidence and GPR from Uniprot or BRENDA
Subsystem: Aminobenzoate degradation

- UDP-Glucose + D-Glucose 6-phosphate -> Uridine diphosphate + H+, proton + alpha,alpha'-Trehalose 6-phosphate in the chloroplast. UDP-glucose:D-glucose-6-phosphate 1-alpha-D-glucosyltransferase, no gene assigned. Evidence and GPR from Uniprot or BRENDA
Subsystem: MetaCyc:trehalose biosynthesis I

- NADH + H+, proton + glycerone phosphate -> sn-Glycerol 3-phosphate + NAD+ in the chloroplast. sn-Glycerol-3-phosphate:NAD+ 2-oxidoreductase (EC 1.1.1.8), no gene assigned.
Subsystem: MetaCyc:glycerol-3-phosphate shuttle

- Adenosine 5-triphosphate + Glycerol -> Adenosine 5-diphosphate + H+, proton + sn-Glycerol 3-phosphate in the chloroplast. ATP:glycerol 3-phosphotransferase, no gene assigned. Evidence and GPR from Uniprot or BRENDA
- Adenosine 5-diphosphate + H+, proton + sn-Glycerol 3-phosphate -> Adenosine 5-triphosphate + Glycerol in the chloroplast. ATP:glycerol 3-phosphotransferase (reversible), no gene assigned. Evidence and GPR from Uniprot or BRENDA
Subsystem: MetaCyc:glycerol degradation I

- GDP-mannose -> H2O, water + GDP-4-dehydro-6-deoxy-D-mannose in the chloroplast. GDP-alpha-D-mannose 4,6-hydro-lyase (GDP-4-dehydro-alpha-D-rhamnose-forming);, no gene assigned. Evidence and GPR from Uniprot or BRENDA
Subsystem: MetaCyc:GDP-L-fucose biosynthesis I (from GDP-D-mannose)

- O-Acetyl-L-serine + Hydrosulfide -> Acetate + Cysteine in the chloroplast. O3-acetyl-L-serine:hydrogen-sulfide 2-amino-2-carboxyethyltransferase; (EC 2.5.1.47), encoded by ATAre_6_2G42500.
Subsystem: MetaCyc:L-cysteine biosynthesis I

- H2O, water + Cys-Gly -> Glycine + Cysteine in the chloroplast. L-cysteinylglycine dipeptidase, encoded by ATAre_6_4G37890. Imported from aragem model, gpr from Uniprot
- H2O, water + Cys-Gly -> Glycine + Cysteine in the chloroplast. L-cysteinylglycine dipeptidase, encoded by ATAre_6_4G37900. Imported from aragem model, gpr from Uniprot
Subsystem: MetaCyc:glutathione degradation

- Diphosphate, Pyrophosphate + Uridine 5-phosphate -> 5-Phosphoribosyl 1-pyrophosphate + Uracil in the chloroplast. UMP:diphosphate phospho-alpha-D-ribosyltransferase, encoded by ATAre_6_3G49070.
- 5-Phosphoribosyl 1-pyrophosphate + Uracil -> Diphosphate, Pyrophosphate + Uridine 5-phosphate in the chloroplast. UMP:diphosphate phospho-alpha-D-ribosyltransferase (reversible), encoded by ATAre_6_3G49070.
Subsystem: MetaCyc:pyrimidine nucleobases salvage I

- Diphosphate, Pyrophosphate + Uridine 5-phosphate -> 5-Phosphoribosyl 1-pyrophosphate + Uracil in the chloroplast. UMP:diphosphate phospho-alpha-D-ribosyltransferase, encoded by ATAre_6_3G49070.
- 5-Phosphoribosyl 1-pyrophosphate + Uracil -> Diphosphate, Pyrophosphate + Uridine 5-phosphate in the chloroplast. UMP:diphosphate phospho-alpha-D-ribosyltransferase (reversible), encoded by ATAre_6_3G49070.
Subsystem: MetaCyc:pyrimidine salvage pathway

- Adenosine 5-triphosphate + dADP -> Adenosine 5-diphosphate + dATP in the chloroplast. ATP:dADP phosphotransferase (EC 2.7.4.6), encoded by ATAre_6_5G61300.
Subsystem: MetaCyc:adenosine deoxyribonucleotides de novo biosynthesis I

- H2O, water + Inositol 1-phosphate -> Orthophosphate + 2 H+, proton + myo-Inositol in the chloroplast. 1D-myo-inositol 1-phosphate phosphohydrolase, encoded by ATAre_6_1G37720. Imported from aragem model, gpr from Uniprot
Subsystem: MetaCyc:phytate degradation I

- H2O, water + myo-Inositol 4-phosphate -> Orthophosphate + 2 H+, proton + myo-Inositol in the chloroplast. 1D-myo-inositol 4-phosphate phosphohydrolase, encoded by ATAre_6_1G37720. Imported from aragem model, gpr from Uniprot
Subsystem: MetaCyc:D-myo-inositol (1,4,5)-trisphosphate degradation

- H2O, water + 1D-myo-Inositol 3-phosphate -> Orthophosphate + 2 H+, proton + myo-Inositol in the chloroplast. 1D-myo-inositol 3-phosphate phosphohydrolase, encoded by ATAre_6_1G37720. Imported from aragem model, gpr from Uniprot
Subsystem: MetaCyc:myo-inositol biosynthesis

- NADP+ + H+, proton + 2 Reduced ferredoxin -> NADPH + 2 Oxidized ferredoxin in the chloroplast. Ferredoxin:NADP+ oxidoreductase (EC 1.18.1.2), encoded by ATAre_6_1G28410 and ATAre_6_5G64240.
- NADPH + 2 Oxidized ferredoxin -> NADP+ + H+, proton + 2 Reduced ferredoxin in the chloroplast. Ferredoxin:NADP+ oxidoreductase (reversible) (EC 1.18.1.2), encoded by ATAre_6_1G28410 and ATAre_6_5G64240.
Subsystem: MetaCyc:photosynthesis light reactions I (plastocyanin)

- Adenosine 5-triphosphate + H+, proton + Guanosine -> Adenosine 5-diphosphate + GMP in the chloroplast. ATP:guanosine 5'-phosphotransferase, no gene assigned. Evidence and GPR from Uniprot or BRENDA
Subsystem: MetaCyc:guanine and guanosine salvage III

- Homocysteine + Serine -> H2O, water + Cystathionine in the chloroplast. L-serine hydro-lyase (adding homocysteine; L-cystathionine-forming), encoded by ATAre_6_2G42500. Evidence and GPR from Uniprot or BRENDA
- H2O, water + Cystathionine -> Homocysteine + Serine in the chloroplast. L-serine hydro-lyase (adding homocysteine; L-cystathionine-forming) (reversible), encoded by ATAre_6_2G42500. Evidence and GPR from Uniprot or BRENDA
Subsystem: MetaCyc:homocysteine and cysteine interconversion

- (S)-3-Hydroxy-3-methylglutaryl-CoA -> [FA0705] CoA 2:0 [Acetyl coenzyme A] + 4 H+, proton + Acetoacetate in the chloroplast. (S)-3-hydroxy-3-methylglutaryl-CoA acetoacetate-lyase (acetyl-CoA-forming), no gene assigned. Evidence and GPR from Uniprot or BRENDA
- H2O, water + [FA0705] CoA 2:0 [Acetyl coenzyme A] + Acetoacetyl-CoA -> (S)-3-Hydroxy-3-methylglutaryl-CoA + CoA in the chloroplast. acetyl-CoA:acetoacetyl-CoA C-acetyltransferase (thioester-hydrolysing, carboxymethyl-forming), no gene assigned. Evidence and GPR from Uniprot or BRENDA
Subsystem: MetaCyc:ketogenesis

- 2 H+, proton + Acetoacetate + Fumarate -> H2O, water + 4-Fumarylacetoacetate in the chloroplast. 4-fumarylacetoacetate fumarylhydrolase, no gene assigned. Evidence and GPR from Uniprot or BRENDA
- H2O, water + H+, proton + Acrylamide -> Acrylic acid + Ammonia in the chloroplast. AMID5, no gene assigned. Evidence and GPR from Uniprot or BRENDA
Subsystem: Styrene degradation

- UDP-glucuronate -> UDP-D-xylose + CO2, carbon dioxide in the chloroplast. UDP-D-glucuronate carboxy-lyase (UDP-D-xylose-forming), no gene assigned. Evidence and GPR from Uniprot or BRENDA
Subsystem: MetaCyc:UDP-alpha-D-xylose biosynthesis